Pseudomonas_SEED_model (YongNie-PKU/GSMM-models): Methane metabolism
Organism: an organism or community that the file does not name
5 reactions and 6 genes.
The model file names no subsystems; reactions are grouped by the subsystem or pathway that their identifiers have in BiGG, VMH, KEGG or MetaCyc, so a group may be only a fragment of its pathway.

reaction | equation | compartment | EC | gene rule | PMID
S-(hydroxymethyl)glutathione dehydrogenase | NAD + S-(Hydroxymethyl)glutathione <-> NADH + H+ + S-Formylglutathione | cytosol_0 | 1.-.-.-, 1.1.1.284 | QKJ37511.1 | -
D-Fructose-1,6-bisphosphate 1-phosphohydrolase | H2O + D-fructose-1,6-bisphosphate -> Phosphate + D-fructose-6-phosphate | cytosol_0 | 3.1.3.11 | QKJ33844.1 or QKJ38415.1 | -
D arabino hex 3 ulose 6 phosphate isomerase | D-arabino-6-Phospho-hex-3-ulose <-> D-fructose-6-phosphate | cytosol_0 | 5.3.1.27 | QKJ36411.1 | -
D fructose 1 6 bisphosphate D glyceraldehyde 3 phosphate lyase glycerone phosphate forming | D-fructose-1,6-bisphosphate <-> Glycerone-phosphate + Glyceraldehyde3-phosphate | cytosol_0 | 4.1.2.13 | QKJ33905.1 | -
rxn07849 | H2O + Formylmethanofuran <-> Formate + Methanofuran | cytosol_0 | 1.2.99.5 | QKJ38380.1 | -

Genes: QKJ37511.1, QKJ33844.1, QKJ38415.1, QKJ33905.1, QKJ38380.1, QKJ36411.1